KBase model GCF_001421015.2: Propanoate metabolism
Organism: Paenibacillus bovis
6 reactions and 4 genes.
The model file names no subsystems; reactions are grouped by the subsystem or pathway that their identifiers have in BiGG, VMH, KEGG or MetaCyc, so a group may be only a fragment of its pathway.

reaction | equation | compartment | EC | gene rule | PMID
rxn04794_c0: propanoyl-CoA:formate C-propanoyltransferase | CoA + 2-Oxobutyrate ⇌ Formate + Propionyl-CoA | cytosol | 2.3.1.-, 2.3.1.54 | AR543_RS17175 | -
rxn00669_c0: Propanoate:CoA ligase (ADP-forming) | ATP + CoA + Propionate ⇌ ADP + Phosphate + Propionyl-CoA | cytosol | 6.2.1.13 | AR543_RS12825 | -
rxn00748_c0: glycerone-phosphate phosphate-lyase (methylglyoxal-forming) | Glycerone-phosphate → Phosphate + 2-Oxopropanal | cytosol | 4.2.3.3 | AR543_RS16480 | -
rxn00986_c0: ATP:propanoate adenylyltransferase | PPi + Propionyladenylate → ATP + Propionate | cytosol | 6.2.1.1, 6.2.1.17 | AR543_RS12825 | -
rxn00985_c0: ATP:propanoate phosphotransferase | ATP + Propionate ⇌ ADP + Propionyl phosphate | cytosol | 2.7.2.1, 2.7.2.15 | AR543_RS16400 | -
rxn00675_c0: Propionyladenylate:CoA propionyltransferase | CoA + Propionyladenylate → AMP + H+ + Propionyl-CoA | cytosol | 6.2.1.1, 6.2.1.17 | AR543_RS12825 | -

Genes: AR543_RS17175, AR543_RS16480, AR543_RS12825, AR543_RS16400